Thiamine metabolism in an organism or community that the file does not name
Subsystem of 2014_07_24_model (marichards/methanococcus), a genome-scale metabolic model of an organism or community that the file does not name. It holds 6 reactions and 4 genes.
The model file names no subsystems; reactions are grouped by the subsystem or pathway that their identifiers have in BiGG, VMH, KEGG or MetaCyc, so a group may be only a fragment of its pathway.

reaction | equation | compartment | EC | gene rule | PMID
ATP:4-amino-5-hydroxymethyl-2-methylpyrimidine 5-phosphotransferase | ATP + Toxopyrimidine ⇌ ADP + 4-Amino-5-phosphomethyl-2-methylpyrimidine | cytosol | 2.7.1.49 | mmp1639 | -
ATP:4-amino-2-methyl-5-phosphomethylpyrimidine phosphotransferase | ATP + 4-Amino-5-phosphomethyl-2-methylpyrimidine ⇌ ADP + 4-Amino-2-methyl-5-diphosphomethylpyrimidine | cytosol | 2.7.4.7 | mmp1639 | -
2-Methyl-4-amino-5-hydroxymethylpyrimidine-diphosphate:4-methyl-5- | H + 4-Amino-2-methyl-5-diphosphomethylpyrimidine + 4-Methyl-5-2-phosphoethyl-thiazole ⇌ PPi + Thiamine_phosphate | cytosol | 2.5.1.3 | mmp1139 | -
ATP:thiamin-phosphate phosphotransferase | ATP + Thiamine_phosphate ⇌ ADP + TPP | cytosol | 2.7.4.16 | mmp1124 | -
ATP:4-methyl-5-(2-hydroxyethyl)-thiazole 2-phosphotransferase | ATP + 4-Methyl-5-2-hydroxyethyl-thiazole ⇌ ADP + 4-Methyl-5-2-phosphoethyl-thiazole | cytosol | 2.7.1.50 | mmp1138 | -
ATP:thiamine phosphotransferase | ATP + Thiamin → ADP + Thiamine_phosphate | cytosol | 2.7.1.89 | - | -